palmitoleate biosynthesis I (from (5Z)-dodec-5-enoate) in Klebsiella variicola
Subsystem of Klebsiella_variicola_Metacyc (JunGeng/Microbiota-D3), a genome-scale metabolic model of Klebsiella variicola. It holds 9 reactions and 7 genes.

reaction | equation | compartment | EC | gene rule | PMID
RXN-10654: 3-oxo-cis-Delta7-tetradecenoyl-[acp] synthase | Cis-Delta5-dodecenoyl-ACPs + Malonyl-acyl-carrierprotein- + H+ -> 3-oxo-cis-D7-tetradecenoyl-ACPs + Acyl carrier protein + CO2 | system | 2.3.1.179, 2.3.1.41 | WP_008803915.1 | -
RXN-10655: 3-oxo-cis-Delta7-tetradecenoyl-[acp] reductase | 3-oxo-cis-D7-tetradecenoyl-ACPs + NADPH + H+ -> 3-hydroxy-cis-D7-tetraecenoyl-ACPs + NADP+ | system | 1.1.1.100 | WP_002899294.1 or WP_012542123.1 or WP_040973985.1 | -
RXN-10656: 3-hydroxy cis Delta7-tetradecenoyl-[acp] dehydratase | 3-hydroxy-cis-D7-tetraecenoyl-ACPs -> Trans-D2-cis-D7-tetradecenoyl-ACPs + H2O | system | 4.2.1.59 | WP_004145858.1 | -
RXN-10657: cis-Delta7-tetradecenoyl-[acp]:NAD+ oxidoreductase | NADH + H+ + Trans-D2-cis-D7-tetradecenoyl-ACPs -> Cis-Delta7-tetradecenoyl-ACPs + NAD+ | system | 1.3.1.9 | WP_008807797.1 | -
RXN-10658: 3-oxo-cis-Delta9-hexadecenoyl-[acp] synthase | Cis-Delta7-tetradecenoyl-ACPs + Malonyl-acyl-carrierprotein- + H+ -> 3-oxo-cis-D9-hexadecenoyl-ACPs + Acyl carrier protein + CO2 | system | 2.3.1.179, 2.3.1.41 | WP_008803915.1 | -
RXN-10659: 3-oxo-cis-Delta9-hexadecenoyl-[acp] reductase | 3-oxo-cis-D9-hexadecenoyl-ACPs + NADPH + H+ -> 3-hydroxy-cis-D9-hexaecenoyl-ACPs + NADP+ | system | 1.1.1.100 | WP_002899294.1 or WP_012542123.1 or WP_040973985.1 | -
RXN-10660: 3-hydroxy cis Delta9-hexadecenoyl-[acp] dehydratase | 3-hydroxy-cis-D9-hexaecenoyl-ACPs -> O-[S-(2E,9Z-hexadecadienoylpantetheine)-4'-phosphoryl]-L-serine residue + H2O | system | 4.2.1.59 | WP_004145858.1 | -
RXN-10661: palmitoleoyl-[acp]:NAD+ oxidoreductase | NADH + H+ + O-[S-(2E,9Z-hexadecadienoylpantetheine)-4'-phosphoryl]-L-serine residue -> NAD+ + O-(S-9Z-hexadecenoylpantetheine-4'-phosphoryl)-L-serine residue | system | 1.3.1.9 | WP_008807797.1 | -
RXN-9550: palmitoleoyl-[acp] thioesterase | O-(S-9Z-hexadecenoylpantetheine-4'-phosphoryl)-L-serine residue + H2O -> Acyl carrier protein + palmitoleate + H+ | system | 3.1.2.14 | WP_012968802.1 | -

Genes: WP_002899294.1, WP_012542123.1, WP_040973985.1, WP_004145858.1, WP_012968802.1, WP_008807797.1, WP_008803915.1